One subsystem of AGORA2 Helicobacter pylori GAM252Bi, a genome-scale metabolic model of Helicobacter pylori GAM252Bi, version 2.01: 12 reactions and 13 genes.
Reactions are grouped by the subsystem they have in other AGORA2 strains.

1. Erythrose 4-phosphate dehydrogenase, EC 1.2.1.72
   D-Erythrose 4-phosphate + H2O + NAD+ ⇌ 4-Phospho-D-erythronate + 2 H+ + NADH  (cytoplasm)
   Genes: 1159041.3.279.peg or 1159041.3.484.peg

2. Erythronate 4-phosphate (4per) dehydrogenase, EC 1.1.1.290
   4-Phospho-D-erythronate + NAD+ ⇌ H+ + NADH + 2-Oxo-3-hydroxy-4-phosphobutanoate  (cytoplasm)
   Genes: 1159041.3.1419_4.peg or 1159041.3.23_4.peg

3. O-Phospho-4-hydroxy-L-threonine:2-oxoglutarate aminotransferase, EC 2.6.1.52
   L-glutamate + 2-Oxo-3-hydroxy-4-phosphobutanoate ⇌ 2-Oxoglutarate + O-Phospho-4-hydroxy-L-threonine  (cytoplasm)
   Genes: 1159041.3.145.peg

4. 4-Hydroxy-L-threonine synthase, EC 4.2.3.1
   H2O + O-Phospho-4-hydroxy-L-threonine → 4-Hydroxy-L-threonine + phosphate  (cytoplasm)
   Genes: HMPREF1413_RS04175 or WP_001950197.1

5. NAD-dependent threonine 4-phosphate dehydrogenase, EC 1.1.1.262
   NAD+ + O-Phospho-4-hydroxy-L-threonine ⇌ 2-Amino-3-oxo-4-phosphonooxybutyrate + H+ + NADH  (cytoplasm)
   Genes: 1159041.3.1207_6.peg

6. 4-hydroxythreonine-4-phosphate dehydrogenase, EC 1.1.1.262
   2-Amino-3-oxo-4-phosphonooxybutyrate + H+ → 3-Amino-2-oxopropyl phosphate + CO2  (cytoplasm)
   Genes: WP_001949357.1 or HMPREF1413_RS09510

7. pyridoxine 5-phosphate synthase, EC 2.6.99.2
   3-Amino-2-oxopropyl phosphate + 1-deoxy-D-xylulose 5-phosphate → 2 H2O + H+ + Pyridoxine 5-phosphate + phosphate  (cytoplasm)
   Genes: 1159041.3.1206.peg

8. 4-(phosphonooxy)threonine:NAD oxidoreductase
   NAD+ + O-Phospho-4-hydroxy-L-threonine ⇌ 3-Amino-2-oxopropyl phosphate + CO2 + NADH  (cytoplasm)
   Genes: HMPREF1413_RS09510 or WP_001949357.1

9. Pyridoxamine Kinase, EC 2.7.1.35
   ATP + Pyridoxamine → ADP + H+ + Pyridoxamine 5-phosphate  (cytoplasm)
   Genes: HMPREF1413_RS06745 or WP_000261675.1

10. Pyridoxine Kinase, EC 2.7.1.35
   ATP + Pyridoxine → ADP + H+ + Pyridoxine 5-phosphate  (cytoplasm)
   Genes: HMPREF1413_RS06745 or WP_000261675.1

11. Pyridoxine:Oxygen Oxidoreductase (Deaminating) irreversible
   O2 + Pyridoxine → Hydrogen peroxide + Pyridoxal  (cytoplasm)

12. Pyridoxal Kinase, EC 2.7.1.35
   ATP + Pyridoxal → ADP + H+ + Pyridoxal 5-phosphate  (cytoplasm)
   Genes: WP_000261675.1 or HMPREF1413_RS06745

Subsystem: Vitamin B6 metabolism